Glycine, serine, alanine, and threonine metabolism in Carnobacterium maltaromaticum DSM 20342
Subsystem of AGORA2 Carnobacterium maltaromaticum DSM 20342, a genome-scale metabolic model of Carnobacterium maltaromaticum DSM 20342, version 2.01. It holds 14 reactions and 14 genes.

reaction | equation | compartment | EC | gene rule | PMID
aspartate kinase, irreversible | L-aspartate + ATP → 4-Phospho-L-aspartate + ADP | cytosol | - | BR77_RS07875 or BR77_RS16705 | -
aspartate-semialdehyde dehydrogenase | L-Aspartate 4-semialdehyde + NADP+ + phosphate ⇌ 4-Phospho-L-aspartate + H+ + NADPH | cytosol | 1.2.1.11 | BR77_RS04115 | -
glycine cleavage complex | S-Aminomethyldihydrolipoylprotein + 5,6,7,8-Tetrahydrofolate → Dihydrolipolprotein + 5,10-Methylenetetrahydrofolate + Ammonium | cytosol | 2.1.2.10 | unknown gene and BR77_RS06630 | -
glycine-cleavage complex | Dihydrolipolprotein + NAD+ → H+ + Lipoylprotein + NADH | cytosol | 1.8.1.4 | (BR77_RS06630 and unknown gene) or (BR77_RS06630 and unknown genes | -
Glycine Hydroxymethyltransferase, Reversible | L-serine + 5,6,7,8-Tetrahydrofolate ⇌ Glycine + H2O + 5,10-Methylenetetrahydrofolate | cytosol | 2.1.2.1 | BR77_RS07380 | -
homoserine dehydrogenase (NADH) | L-homoserine + NAD+ ⇌ L-Aspartate 4-semialdehyde + H+ + NADH | cytosol | 1.1.1.3 | BR77_RS16665 | -
homoserine dehydrogenase (NADPH) | L-homoserine + NADP+ ⇌ L-Aspartate 4-semialdehyde + H+ + NADPH | cytosol | 1.1.1.3 | BR77_RS16665 | -
homoserine kinase | ATP + L-homoserine → ADP + H+ + O-phosphonato-L-homoserine(2-) | cytosol | 2.7.1.39 | BR77_RS16670 | -
Threonine Synthase | H2O + O-phosphonato-L-homoserine(2-) → phosphate + L-threonine | cytosol | 4.2.3.1 | BR77_RS09660 | -
L-Threonine Deaminase | L-threonine → 2-Oxobutanoate + Ammonium | cytosol | 4.3.1.19 | BR77_RS11015 | -
3-Phospho-D-glycerateNAD+ 2-oxidoreductase | 3-Phospho-D-glycerate + NAD+ ⇌ 3-phosphonatooxypyruvate(3-) + H+ + NADH | cytosol | 1.1.1.95 | BR77_RS06975 or BR77_RS08635 | -
Phosphoserine Transaminase | 3-phosphonatooxypyruvate(3-) + L-glutamate → 2-Oxoglutarate + O-Phospho-L-serine | cytosol | 2.6.1.52 | BR77_RS06980 | -
Phosphoserine Phosphatase (L-Serine) | H2O + O-Phospho-L-serine → phosphate + L-serine | cytosol | 3.1.3.3 | BR77_RS10000 | -
serine-pyruvate aminotransferase | Pyruvate + L-serine ⇌ L-alanine + 3-hydroxypyruvate | cytosol | 2.6.1.51 | BR77_RS02650 and BR77_RS02650 | -

Genes: BR77_RS04115, BR77_RS07875, BR77_RS16705, BR77_RS06630, BR77_RS07380, BR77_RS16665, BR77_RS16670, BR77_RS06975, BR77_RS08635, BR77_RS06980, BR77_RS10000, BR77_RS02650, BR77_RS11015, BR77_RS09660